Cardiolipin Biosynthesis CL(10:0/i-16:0/i-17:0/i-22:0) (SMP0181832, PW183524)

Organism: Homo sapiens
Category: Metabolic

Description
Cardiolipin (CL) is an important component of the inner mitochondrial membrane where it constitutes about 20% of the total lipid composition. It is essential for the optimal function of numerous enzymes that are involved in mitochondrial energy metabolism (Wikipedia). Cardiolipin biosynthesis occurs mainly in the mitochondria, but there also exists an alternative synthesis route for CDP-diacylglycerol that takes place in the endoplasmic reticulum. This second route may supplement this pathway. All membrane-localized enzymes are coloured dark green in the image. First, dihydroxyacetone phosphate (or glycerone phosphate) from glycolysis is used by the cytosolic enzyme glycerol-3-phosphate dehydrogenase [NAD(+)] to synthesize sn-glycerol 3-phosphate. Second, the mitochondrial outer membrane enzyme glycerol-3-phosphate acyltransferase esterifies an acyl-group to the sn-1 position of sn-glycerol 3-phosphate to form 1-acyl-sn-glycerol 3-phosphate (lysophosphatidic acid or LPA). Third, the enzyme 1-acyl-sn-glycerol-3-phosphate acyltransferase converts LPA into phosphatidic acid (PA or 1,2-diacyl-sn-glycerol 3-phosphate) by esterifying an acyl-group to the sn-2 position of the glycerol backbone. PA is then transferred to the inner mitochondrial membrane to continue cardiolipin synthesis. Fourth, magnesium-dependent phosphatidate cytidylyltransferase catalyzes the conversion of PA into CDP-diacylglycerol. Fifth, CDP-diacylglycerol--glycerol-3-phosphate 3-phosphatidyltransferase synthesizes phosphatidylglycerophosphate (PGP). Sixth, phosphatidylglycerophosphatase and protein-tyrosine phosphatase dephosphorylates PGP to form phosphatidylglycerol (PG). Last, cardiolipin synthase catalyzes the synthesis of cardiolipin by transferring a phosphatidyl group from a second CDP-diacylglycerol to PG. It requires a divalent metal cation cofactor.

Proteins
Glycerol-3-phosphate dehydrogenase [NAD(+)], cytoplasmic (GPD1, P21695); 1-Acyl-sn-glycerol-3-phosphate acyltransferase epsilon (AGPAT5, Q9NUQ2); Phosphatidate cytidylyltransferase 2 (CDS2, O95674); CDP-diacylglycerol--glycerol-3-phosphate 3-phosphatidyltransferase, mitochondrial (PGS1, Q32NB8); Phosphatidylglycerophosphatase and protein-tyrosine phosphatase 1 (PTPMT1, Q8WUK0); Cardiolipin synthase (CRLS1, Q9UJA2); Glycerol-3-phosphate acyltransferase

Genes in the diagram
GPAM

Metabolites
CDP-DG(i-17:0/i-22:0); Coenzyme A; Cytidine monophosphate; Cytidine triphosphate; Decanoyl-CoA; Dihydroxyacetone phosphate; Glycerol 3-phosphate; Hydrogen Ion; Isohexadecanoyl-CoA; LysoPA(10:0/0:0); NAD; NADH; PA(10:0/i-16:0); PG(16:0/16:0); Phosphate; Pyrophosphate; Water

Reactions among these elements
1. Dihydroxyacetone phosphate + NADH => Glycerol 3-phosphate + NAD; catalysed by Glycerol-3-phosphate dehydrogenase [NAD(+)], cytoplasmic (GPD1)
2. Decanoyl-CoA + Glycerol 3-phosphate => Coenzyme A + LysoPA(10:0/0:0); catalysed by Glycerol-3-phosphate acyltransferase (GPAM), glycerol-3-phosphate acyltransferase
3. LysoPA(10:0/0:0) + Isohexadecanoyl-CoA => Coenzyme A + PA(10:0/i-16:0); catalysed by 1-Acyl-sn-glycerol-3-phosphate acyltransferase epsilon

References
PMID 16678169, PMID 21173190, PMID 22409430, PMID 18238778, PMID 16460752, PMID 24549054, PMID 7772607, PMID 14702039, PMID 17974005